One subsystem of AGORA2 Escherichia coli P0302293 2, a genome-scale metabolic model of Escherichia coli P0302293 2, version 2.01: 27 reactions and 22 genes.

1. 5-dehydro-D-gluconate reductase, EC 1.1.1.69
   5-Dehydro-D-gluconate + H+ + NADPH <-> D-gluconate + NADP+  (cytosol)
   MetaNetX MNXR7181

2. gluconokinase, EC 2.7.1.12
   ATP + D-gluconate -> 6-Phospho-D-gluconate + ADP + H+  (cytosol)
   Genes: ECP03022932_RS05960
   Rhea 19436; KEGG R01737; MetaNetX MNXR100390

3. 6-phosphogluconate dehydratase, EC 4.2.1.12
   6-Phospho-D-gluconate -> 2-Dehydro-3-deoxy-D-gluconate 6-phosphate + H2O  (cytosol)
   Genes: 1116073.3.2084_2.peg
   MetaNetX MNXR1874

4. 2-dehydro-3-deoxy-phosphogluconate aldolase, EC 4.1.2.14
   2-Dehydro-3-deoxy-D-gluconate 6-phosphate -> Glyceraldehyde 3-phosphate + Pyruvate  (cytosol)

5. 2-Deoxy-D-ribose-5-phosphate acetaldehyde-lyase, EC 4.1.2.4
   2-deoxy-D-ribose 5-phosphate(2-) <-> Acetaldehyde + Glyceraldehyde 3-phosphate  (cytosol)
   Genes: ECP03022932_RS00670
   MetaNetX MNXR50871

6. Transaldolase, EC 2.2.1.2
   Glyceraldehyde 3-phosphate + Sedoheptulose 7-phosphate <-> D-Erythrose 4-phosphate + D-Fructose 6-phosphate  (cytosol)
   Genes: 1116073.3.2731_41.peg or 1116073.3.4_41.peg
   KEGG R01827; MetaNetX MNXR104715

7. Sedoheptulose 1,7-bisphosphate D-glyceraldehyde-3-phosphate-lyase, EC 4.1.2.13
   Sedoheptulose 1,7-bisphosphate <-> Dihydroxyacetone phosphate + D-Erythrose 4-phosphate  (cytosol)
   Genes: ECP03022932_RS08960 or ECP03022932_RS12765
   MetaNetX MNXR2186

8. Transketolase, EC 2.2.1.1
   D-Erythrose 4-phosphate + D-xylulose 5-phosphate(2-) <-> D-Fructose 6-phosphate + Glyceraldehyde 3-phosphate  (cytosol)
   Genes: 1116073.3.2732_42.peg or 1116073.3.3220_42.peg
   KEGG R01830; MetaNetX MNXR104869

9. Transketolase, EC 2.2.1.1
   alpha-D-Ribose 5-phosphate + D-xylulose 5-phosphate(2-) <-> Glyceraldehyde 3-phosphate + Sedoheptulose 7-phosphate  (cytosol)
   Genes: 1116073.3.2732_42.peg or 1116073.3.3220_42.peg
   MetaNetX MNXR104868

10. ATPSedoheptulose 7-phosphate 1-phosphotransferase, EC 2.7.1.11
   ATP + Sedoheptulose 7-phosphate -> ADP + H+ + Sedoheptulose 1,7-bisphosphate  (cytosol)
   Genes: ECP03022932_RS03320
   MetaNetX MNXR4174

11. Phosphogluconate Dehydrogenase, EC 1.1.1.351, 1.1.1.44
   6-Phospho-D-gluconate + NADP+ -> CO2 + NADPH + D-ribulose 5-phosphate(2-)  (cytosol)
   Genes: 1116073.3.2317_18.peg
   Rhea 10119; KEGG R01528; MetaNetX MNXR100389

12. Ribulose 5-Phosphate 3-Epimerase, EC 5.1.3.1
   D-ribulose 5-phosphate(2-) <-> D-xylulose 5-phosphate(2-)  (cytosol)
   Genes: ECP03022932_RS06230
   KEGG R01529; MetaNetX MNXR104083

13. Ribose-5-Phosphate Isomerase, EC 5.3.1.6
   alpha-D-Ribose 5-phosphate <-> D-ribulose 5-phosphate(2-)  (cytosol)
   Genes: 1116073.3.4584_40.peg
   MetaNetX MNXR104084

14. Deoxyribokinase, EC 2.7.1.15
   ATP + 2-deoxy-D-ribose -> 2-deoxy-D-ribose 5-phosphate(2-) + ADP + H+  (cytosol)
   Genes: ECP03022932_RS04180 or ECP03022932_RS08350
   Rhea 30874; KEGG R02750; MetaNetX MNXR97781

15. 2-Deoxy-D-Ribose 1-Phosphate 1, 5-Phosphomutase Ec:5.4.2.7
   2-Deoxy-D-ribose 1-phosphate <-> 2-deoxy-D-ribose 5-phosphate(2-)  (cytosol)
   Genes: ECP03022932_RS00660
   MetaNetX MNXR4396

16. glucose 6-phosphate dehydrogenase
   D-Glucose 6-phosphate + NADP+ -> 6-phospho-D-glucono-1,5-lactone + H+ + NADPH  (cytosol)
   Genes: ECP03022932_RS14170

17. 6-Phosphogluconolactonase, EC 3.1.1.31
   6-phospho-D-glucono-1,5-lactone + H2O -> 6-Phospho-D-gluconate + H+  (cytosol)
   Genes: 1116073.3.784_32.peg
   Rhea 12559; KEGG R02035; MetaNetX MNXR102539

18. Glucose dehydrogenase (ubiquinone-8 as acceptor), periplasmatic
   D-glucose [periplasm] + H2O [periplasm] + Ubiquinone-8 [cytosol] -> D-gluconate [periplasm] + H+ [periplasm] + Ubiquinol-8 [cytosol]

19. beta-D-Glucose:quinone 1-oxoreductase (menaquinone)
   beta D-glucose + Menaquinone 8 <-> Gluconolactone + Menaquinol 8  (cytosol)
   Genes: 1116073.3.123_17.peg

20. beta-D-Glucose:quinone 1-oxoreductase (ubiquinone), irreversible
   beta D-glucose + Ubiquinone-8 -> Gluconolactone + Ubiquinol-8  (cytosol)
   Genes: 1116073.3.123_17.peg

21. L-idonate 5-dehydrogenase, EC 1.1.1.264
   5-Dehydro-D-gluconate + H+ + NADH <-> L-Idonate + NAD+  (cytosol)
   MetaNetX MNXR21918

22. Phosphopentomutase, EC 5.4.2.-, 5.4.2.2, 5.4.2.7
   alpha-D-Ribose 1-phosphate <-> alpha-D-Ribose 5-phosphate  (cytosol)
   Genes: ECP03022932_RS00660
   MetaNetX MNXR103115

23. Phosphoribosylpyrophosphate Synthetase, EC 2.7.6.1
   ATP + alpha-D-Ribose 5-phosphate <-> AMP + H+ + 5-Phospho-alpha-D-ribose 1-diphosphate  (cytosol)
   Genes: ECP03022932_RS17560
   MetaNetX MNXR103215

24. Ribokinase, EC 2.7.1.15
   ATP + D-ribose -> ADP + H+ + alpha-D-Ribose 5-phosphate  (cytosol)
   Genes: ECP03022932_RS08350 or ECP03022932_RS04180
   MetaNetX MNXR103431

25. D-Ribulokinase, EC 2.7.1.47
   ATP + D-ribulose -> ADP + H+ + D-ribulose 5-phosphate(2-)  (cytosol)
   Genes: ECP03022932_RS23585

26. L-ribulokinase (L-ribulose), EC 2.7.1.16
   ATP + L-Ribulose -> ADP + H+ + L-Ribulose 5-phosphate  (cytosol)
   Genes: ECP03022932_RS23585
   MetaNetX MNXR5448

27. Xylulokinase, EC 2.7.1.17
   ATP + D-xylulose -> ADP + H+ + D-xylulose 5-phosphate(2-)  (cytosol)
   Genes: ECP03022932_RS05190
   KEGG R01639; MetaNetX MNXR105255

Subsystem: Pentose phosphate pathway